Pathway: RNA degradation - Klebsiella aerogenes EA1509E
KEGG pathway ear03018
Organism: Klebsiella aerogenes EA1509E (Prokaryotes > Bacteria > Enterobacteria > Klebsiella)
The steps and any description are KEGG's general ones. This genome's genes are matched to them by orthology.
Class: Genetic Information Processing > Folding, sorting and degradation

[Genes]
- CCG32497: 6-phosphofructokinase (EC 2.7.1.11) [K00850; EC 2.7.1.11]
- CCG34048: Polyphosphate kinase (EC 2.7.4.1) [K00937; EC 2.7.4.1]
- CCG33142: Polyribonucleotide nucleotidyltransferase (EC 2.7.7.8) [K00962; EC 2.7.7.8]
- CCG31682: Poly(A) polymerase (EC 2.7.7.19) [K00970; EC 2.7.7.19]
- CCG33602: Enolase (EC 4.2.1.11) [K01689; EC 4.2.1.11]
- CCG32443: transcription termination factor Rho [K03628]
- CCG32413: ATP-dependent DNA helicase RecQ [K03654; EC 5.6.2.4]
- CCG32177: host factor-I protein [K03666]
- CCG32445: ATP-dependent RNA helicase RhlB [K03732; EC 5.6.2.7]
- CCG31843: Chaperone protein DnaK [K04043]
- CCG32210: Heat shock protein 60 family chaperone GroEL [K04077; EC 5.6.1.7]
- CCG33144: Cold-shock DEAD-box protein A [K05592; EC 5.6.2.7]
- CCG30655: Ribonuclease E (EC 3.1.26.12) [K08300; EC 3.1.26.12]
- CCG33560: putative (di)nucleoside polyphosphate hydrolase [K08311; EC 3.6.1.-]
- CCG31054: ATP-dependent RNA helicase RhlE [K11927; EC 5.6.2.7]
- CCG32169: 3'-to-5' exoribonuclease RNase R [K12573; EC 3.1.13.1]
- CCG29913: FIG00732265: hypothetical protein [K22468; EC 2.7.4.34]
